EMBL GEMs Brevibacterium senegalense: Fatty acid activation
Organism: Brevibacterium senegalense
4 reactions and 6 genes.
The model file names no subsystems; reactions are grouped by the subsystem or pathway that their identifiers have in BiGG, VMH, KEGG or MetaCyc, so a group may be only a fragment of its pathway.

- ATP + CoA + Hexadecanoate (n-C16:0) -> AMP + Palmitoyl-CoA (n-C16:0CoA) + Diphosphate in the cytosol. Fatty acid  CoA ligase  hexadecanoate (EC 6.2.1.3), encoded by WP_019157578.1 or WP_019157601.1 or WP_019158577.1 or WP_019159810.1 or WP_019159818.1 or WP_019160123.1.
- ATP + CoA + Hexadecenoate (n-C16:1) -> AMP + Hexadecenoyl-CoA (n-C16:1CoA) + Diphosphate in the cytosol. Fatty acid  CoA ligase  hexadecenoate, encoded by WP_019157601.1 or WP_019159810.1 or WP_019159818.1.
- ATP + CoA + Octadecenoate (n-C18:1) -> AMP + Octadecenoyl-CoA (n-C18:1CoA) + Diphosphate in the cytosol. Fatty acid  CoA ligase  octadecenoate, encoded by WP_019157601.1 or WP_019159810.1 or WP_019159818.1.
- ATP + CoA + Octanoate (n-C8:0) -> AMP + Octanoyl-CoA (n-C8:0CoA) + Diphosphate in the cytosol. Fatty-acid--CoA ligase (octanoate) (EC 6.2.1.3), encoded by WP_019160123.1.